Pathway: Biosynthesis of amino acids - Acinetobacter baumannii BJAB0715
KEGG pathway abab01230
Organism: Acinetobacter baumannii BJAB0715 (Prokaryotes > Bacteria > other Gammaproteobacteria > Acinetobacter)
The steps and any description are KEGG's general ones. This genome's genes are matched to them by orthology.
Class: Pathway map

Valine/isoleucine biosynthesis, pyruvate => valine / 2-oxobutanoate => isoleucine (module M00019, complete in this genome)
1) Pyruvate => (S)-2-Acetolactate. (S)-2-Acetolactate + CO2 <=> 2 Pyruvate (R00226, EC 2.2.1.6). Catalysed by acetolactate synthase I/II/III large subunit: BJAB0715_00562, BJAB0715_01071; acetolactate synthase I/III small subunit: BJAB0715_00563.
2) (S)-2-Acetolactate <=> 3-Hydroxy-3-methyl-2-oxobutanoic acid (R05071, EC 1.1.1.86). Catalysed by ketol-acid reductoisomerase: BJAB0715_00564.
3) 3-Hydroxy-3-methyl-2-oxobutanoic acid => (R)-2,3-Dihydroxy-3-methylbutanoate. (R)-2,3-Dihydroxy-3-methylbutanoate + NADP+ <=> 3-Hydroxy-3-methyl-2-oxobutanoic acid + NADPH + H+ (R04440, EC 1.1.1.86). Catalysed by ketol-acid reductoisomerase: BJAB0715_00564.
  Alternative to steps 2-3: (S)-2-Acetolactate => (R)-2,3-Dihydroxy-3-methylbutanoate. (R)-2,3-Dihydroxy-3-methylbutanoate + NADP+ <=> (S)-2-Acetolactate + NADPH + H+ (R04439, EC 1.1.1.86). Catalysed by ketol-acid reductoisomerase: BJAB0715_00564.
4) (R)-2,3-Dihydroxy-3-methylbutanoate => 3-Methyl-2-oxobutanoic acid. (R)-2,3-Dihydroxy-3-methylbutanoate <=> 3-Methyl-2-oxobutanoic acid + H2O (R04441, EC 4.2.1.9). Catalysed by dihydroxy-acid dehydratase: BJAB0715_03841.
5) 3-Methyl-2-oxobutanoic acid <=> L-Valine. L-Valine + 2-Oxoglutarate <=> 3-Methyl-2-oxobutanoic acid + L-Glutamate (R01214, EC 2.6.1.42). Catalysed by branched-chain amino acid aminotransferase: BJAB0715_03307.
6) New starting compound: 2-Oxobutanoate => (S)-2-Aceto-2-hydroxybutanoate. Pyruvate + 2-Oxobutanoate <=> (S)-2-Aceto-2-hydroxybutanoate + CO2 (R08648, EC 2.2.1.6). Catalysed by acetolactate synthase I/II/III large subunit: BJAB0715_00562, BJAB0715_01071; acetolactate synthase I/III small subunit: BJAB0715_00563.
7) (S)-2-Aceto-2-hydroxybutanoate <=> (R)-3-Hydroxy-3-methyl-2-oxopentanoate (R05069, EC 1.1.1.86). Catalysed by ketol-acid reductoisomerase: BJAB0715_00564.
8) (R)-3-Hydroxy-3-methyl-2-oxopentanoate => (R)-2,3-Dihydroxy-3-methylpentanoate. (R)-2,3-Dihydroxy-3-methylpentanoate + NADP+ <=> (R)-3-Hydroxy-3-methyl-2-oxopentanoate + NADPH + H+ (R05068, EC 1.1.1.86). Catalysed by ketol-acid reductoisomerase: BJAB0715_00564.
9) (R)-2,3-Dihydroxy-3-methylpentanoate => (S)-3-Methyl-2-oxopentanoic acid. (R)-2,3-Dihydroxy-3-methylpentanoate <=> (S)-3-Methyl-2-oxopentanoic acid + H2O (R05070, EC 4.2.1.9). Catalysed by dihydroxy-acid dehydratase: BJAB0715_03841.
10) (S)-3-Methyl-2-oxopentanoic acid <=> L-Isoleucine. L-Isoleucine + 2-Oxoglutarate <=> (S)-3-Methyl-2-oxopentanoic acid + L-Glutamate (R02199, EC 2.6.1.42). Catalysed by branched-chain amino acid aminotransferase: BJAB0715_03307.

Lysine biosynthesis, succinyl-DAP pathway, aspartate => lysine (module M00016, complete in this genome)
1) L-Aspartate => 4-Phospho-L-aspartate. ATP + L-Aspartate <=> ADP + 4-Phospho-L-aspartate (R00480, EC 2.7.2.4). Catalysed by aspartate kinase: BJAB0715_01334.
2) 4-Phospho-L-aspartate => L-Aspartate 4-semialdehyde. L-Aspartate 4-semialdehyde + Orthophosphate + NADP+ <=> 4-Phospho-L-aspartate + NADPH + H+ (R02291, EC 1.2.1.11). Catalysed by aspartate-semialdehyde dehydrogenase: BJAB0715_00466.
3) L-Aspartate 4-semialdehyde => (2S,4S)-4-Hydroxy-2,3,4,5-tetrahydrodipicolinate. L-Aspartate 4-semialdehyde + Pyruvate <=> (2S,4S)-4-Hydroxy-2,3,4,5-tetrahydrodipicolinate + H2O (R10147, EC 4.3.3.7). Catalysed by 4-hydroxy-tetrahydrodipicolinate synthase: BJAB0715_00250, BJAB0715_01023, BJAB0715_03807.
4) (2S,4S)-4-Hydroxy-2,3,4,5-tetrahydrodipicolinate => 2,3,4,5-Tetrahydrodipicolinate. 2,3,4,5-Tetrahydrodipicolinate + NAD+ + H2O <=> (2S,4S)-4-Hydroxy-2,3,4,5-tetrahydrodipicolinate + NADH + H+ (R04198, EC 1.17.1.8). Catalysed by 4-hydroxy-tetrahydrodipicolinate reductase: BJAB0715_03829. Alternatively: 2,3,4,5-Tetrahydrodipicolinate + NADP+ + H2O <=> (2S,4S)-4-Hydroxy-2,3,4,5-tetrahydrodipicolinate + NADPH + H+ (R04199, EC 1.17.1.8). Catalysed by 4-hydroxy-tetrahydrodipicolinate reductase: BJAB0715_03829.
5) 2,3,4,5-Tetrahydrodipicolinate => N-Succinyl-2-L-amino-6-oxoheptanedioate. Succinyl-CoA + 2,3,4,5-Tetrahydrodipicolinate + H2O <=> CoA + N-Succinyl-2-L-amino-6-oxoheptanedioate (R04365, EC 2.3.1.117). Catalysed by 2,3,4,5-tetrahydropyridine-2,6-dicarboxylate N-succinyltransferase: BJAB0715_02944.
6) N-Succinyl-2-L-amino-6-oxoheptanedioate => N-Succinyl-LL-2,6-diaminoheptanedioate. N-Succinyl-LL-2,6-diaminoheptanedioate + 2-Oxoglutarate <=> N-Succinyl-2-L-amino-6-oxoheptanedioate + L-Glutamate (R04475, EC 2.6.1.17). Catalysed by acetylornithine/N-succinyldiaminopimelate aminotransferase: BJAB0715_02200; N-succinyldiaminopimelate aminotransferase: BJAB0715_01693.
7) N-Succinyl-LL-2,6-diaminoheptanedioate => LL-2,6-Diaminoheptanedioate. N-Succinyl-LL-2,6-diaminoheptanedioate + H2O <=> Succinate + LL-2,6-Diaminoheptanedioate (R02734, EC 3.5.1.18). Catalysed by succinyl-diaminopimelate desuccinylase: BJAB0715_03208.
8) LL-2,6-Diaminoheptanedioate <=> meso-2,6-Diaminoheptanedioate (R02735, EC 5.1.1.7). Catalysed by diaminopimelate epimerase: BJAB0715_03005.
9) meso-2,6-Diaminoheptanedioate => L-Lysine. meso-2,6-Diaminoheptanedioate <=> L-Lysine + CO2 (R00451, EC 4.1.1.20). Catalysed by diaminopimelate decarboxylase: BJAB0715_03006.

Histidine biosynthesis, PRPP => histidine (module M00026, complete in this genome)
1) 5-Phospho-alpha-D-ribose 1-diphosphate => 1-(5-Phospho-D-ribosyl)-ATP. 1-(5-Phospho-D-ribosyl)-ATP + Diphosphate <=> ATP + 5-Phospho-alpha-D-ribose 1-diphosphate (R01071, EC 2.4.2.17). Catalysed by ATP phosphoribosyltransferase: BJAB0715_00674; ATP phosphoribosyltransferase regulatory subunit: BJAB0715_01338.
2) 1-(5-Phospho-D-ribosyl)-ATP => Phosphoribosyl-AMP. 1-(5-Phospho-D-ribosyl)-ATP + H2O <=> Phosphoribosyl-AMP + Diphosphate (R04035, EC 3.6.1.31). Catalysed by phosphoribosyl-AMP cyclohydrolase / phosphoribosyl-ATP pyrophosphohydrolase: BJAB0715_00385.
3) Phosphoribosyl-AMP => 5-(5-Phospho-D-ribosylaminoformimino)-1-(5-phosphoribosyl)-imidazole-4-carboxamide. Phosphoribosyl-AMP + H2O <=> 5-(5-Phospho-D-ribosylaminoformimino)-1-(5-phosphoribosyl)-imidazole-4-carboxamide (R04037, EC 3.5.4.19). Catalysed by phosphoribosyl-AMP cyclohydrolase / phosphoribosyl-ATP pyrophosphohydrolase: BJAB0715_00385.
4) 5-(5-Phospho-D-ribosylaminoformimino)-1-(5-phosphoribosyl)-imidazole-4-carboxamide <=> N-(5'-Phospho-D-1'-ribulosylformimino)-5-amino-1-(5''-phospho-D-ribosyl)-4-imidazolecarboxamide (R04640, EC 5.3.1.16). Catalysed by phosphoribosylformimino-5-aminoimidazole carboxamide ribotide isomerase: BJAB0715_03591.
5) N-(5'-Phospho-D-1'-ribulosylformimino)-5-amino-1-(5''-phospho-D-ribosyl)-4-imidazolecarboxamide => D-erythro-1-(Imidazol-4-yl)glycerol 3-phosphate. N-(5'-Phospho-D-1'-ribulosylformimino)-5-amino-1-(5''-phospho-D-ribosyl)-4-imidazolecarboxamide + L-Glutamine <=> D-erythro-1-(Imidazol-4-yl)glycerol 3-phosphate + 1-(5'-Phosphoribosyl)-5-amino-4-imidazolecarboxamide + L-Glutamate (R04558, EC 4.3.2.10). Catalysed by imidazole glycerol-phosphate synthase subunit HisF: BJAB0715_03599; imidazole glycerol-phosphate synthase subunit HisH: BJAB0715_03588.
6) D-erythro-1-(Imidazol-4-yl)glycerol 3-phosphate => 3-(Imidazol-4-yl)-2-oxopropyl phosphate. D-erythro-1-(Imidazol-4-yl)glycerol 3-phosphate <=> 3-(Imidazol-4-yl)-2-oxopropyl phosphate + H2O (R03457, EC 4.2.1.19). Catalysed by imidazoleglycerol-phosphate dehydratase: BJAB0715_03587.
7) 3-(Imidazol-4-yl)-2-oxopropyl phosphate => L-Histidinol phosphate. L-Histidinol phosphate + 2-Oxoglutarate <=> 3-(Imidazol-4-yl)-2-oxopropyl phosphate + L-Glutamate (R03243, EC 2.6.1.9). Catalysed by histidinol-phosphate aminotransferase: BJAB0715_00676.
8) L-Histidinol phosphate => L-Histidinol. L-Histidinol phosphate + H2O <=> L-Histidinol + Orthophosphate (R03013, EC 3.1.3.15). Catalysed by histidinol-phosphatase: BJAB0715_00449.
9) L-Histidinol => L-Histidinal. L-Histidinol + NAD+ <=> L-Histidinal + NADH + H+ (R03012, EC 1.1.1.23). Catalysed by histidinol dehydrogenase: BJAB0715_00675.
10) L-Histidinal => L-Histidine. L-Histidinal + H2O + NAD+ <=> L-Histidine + NADH + H+ (R01163, EC 1.1.1.23). Catalysed by histidinol dehydrogenase: BJAB0715_00675.

Shikimate pathway, phosphoenolpyruvate + erythrose-4P => chorismate (module M00022, complete in this genome)
1) Phosphoenolpyruvate + D-Erythrose 4-phosphate => 2-Dehydro-3-deoxy-D-arabino-heptonate 7-phosphate. Phosphoenolpyruvate + D-Erythrose 4-phosphate + H2O <=> 2-Dehydro-3-deoxy-D-arabino-heptonate 7-phosphate + Orthophosphate (R01826, EC 2.5.1.54). Catalysed by 3-deoxy-7-phosphoheptulonate synthase: BJAB0715_01876, BJAB0715_02166.
2) 2-Dehydro-3-deoxy-D-arabino-heptonate 7-phosphate => 3-Dehydroquinate. 2-Dehydro-3-deoxy-D-arabino-heptonate 7-phosphate <=> 3-Dehydroquinate + Orthophosphate (R03083, EC 4.2.3.4). Catalysed by 3-dehydroquinate synthase: BJAB0715_03545.
3) 3-Dehydroquinate => 3-Dehydroshikimate. 3-Dehydroquinate <=> 3-Dehydroshikimate + H2O (R03084, EC 4.2.1.10). Catalysed by 3-dehydroquinate dehydratase I: BJAB0715_02140; 3-dehydroquinate dehydratase II: BJAB0715_02285.
4) 3-Dehydroshikimate => Shikimate. Shikimate + NADP+ <=> 3-Dehydroshikimate + NADPH + H+ (R02413, EC 1.1.1.25). Catalysed by shikimate dehydrogenase: BJAB0715_03463.
5) Shikimate => Shikimate 3-phosphate. ATP + Shikimate <=> ADP + Shikimate 3-phosphate (R02412, EC 2.7.1.71). Catalysed by shikimate kinase: BJAB0715_03546.
6) Shikimate 3-phosphate => 5-O-(1-Carboxyvinyl)-3-phosphoshikimate. Phosphoenolpyruvate + Shikimate 3-phosphate <=> Orthophosphate + 5-O-(1-Carboxyvinyl)-3-phosphoshikimate (R03460, EC 2.5.1.19). Catalysed by cyclohexadieny/prephenate dehydrogenase / 3-phosphoshikimate 1-carboxyvinyltransferase: BJAB0715_02675.
7) 5-O-(1-Carboxyvinyl)-3-phosphoshikimate => Chorismate. 5-O-(1-Carboxyvinyl)-3-phosphoshikimate <=> Chorismate + Orthophosphate (R01714, EC 4.2.3.5). Catalysed by chorismate synthase: BJAB0715_01914.

Tryptophan biosynthesis, chorismate => tryptophan (module M00023, complete in this genome)
1) Chorismate => Anthranilate. Chorismate + Ammonia <=> Anthranilate + Pyruvate + H2O (R00985, EC 4.1.3.27). Catalysed by anthranilate synthase component I: BJAB0715_00321; anthranilate synthase component II: BJAB0715_02760. Alternatively: Chorismate + L-Glutamine <=> Anthranilate + Pyruvate + L-Glutamate (R00986, EC 4.1.3.27). Catalysed by anthranilate synthase component I: BJAB0715_00321; anthranilate synthase component II: BJAB0715_02760.
2) Anthranilate => N-(5-Phospho-D-ribosyl)anthranilate. N-(5-Phospho-D-ribosyl)anthranilate + Diphosphate <=> Anthranilate + 5-Phospho-alpha-D-ribose 1-diphosphate (R01073, EC 2.4.2.18). Catalysed by anthranilate phosphoribosyltransferase: BJAB0715_02763.
3) N-(5-Phospho-D-ribosyl)anthranilate <=> 1-(2-Carboxyphenylamino)-1-deoxy-D-ribulose 5-phosphate (R03509, EC 5.3.1.24). Catalysed by phosphoribosylanthranilate isomerase: BJAB0715_03275.
4) 1-(2-Carboxyphenylamino)-1-deoxy-D-ribulose 5-phosphate => Indoleglycerol phosphate. 1-(2-Carboxyphenylamino)-1-deoxy-D-ribulose 5-phosphate <=> Indoleglycerol phosphate + CO2 + H2O (R03508, EC 4.1.1.48). Catalysed by indole-3-glycerol phosphate synthase: BJAB0715_02764.
5) Indoleglycerol phosphate => L-Tryptophan. L-Serine + Indoleglycerol phosphate <=> L-Tryptophan + D-Glyceraldehyde 3-phosphate + H2O (R02722, EC 4.2.1.20). Catalysed by tryptophan synthase alpha chain: BJAB0715_03268; tryptophan synthase beta chain: BJAB0715_01912, BJAB0715_03274.

Threonine biosynthesis, aspartate => homoserine => threonine (module M00018, complete in this genome)
1) L-Aspartate => 4-Phospho-L-aspartate. Reaction R00480 (BJAB0715_01334), as in step 1 of module M00016.
2) 4-Phospho-L-aspartate => L-Aspartate 4-semialdehyde. Reaction R02291 (BJAB0715_00466), as in step 2 of module M00016.
3) L-Aspartate 4-semialdehyde => L-Homoserine. L-Homoserine + NAD+ <=> L-Aspartate 4-semialdehyde + NADH + H+ (R01773, EC 1.1.1.3). Catalysed by homoserine dehydrogenase: BJAB0715_00287, BJAB0715_01930. Alternatively: L-Homoserine + NADP+ <=> L-Aspartate 4-semialdehyde + NADPH + H+ (R01775, EC 1.1.1.3). Catalysed by homoserine dehydrogenase: BJAB0715_00287, BJAB0715_01930.
4) L-Homoserine => O-Phospho-L-homoserine. ATP + L-Homoserine <=> ADP + O-Phospho-L-homoserine (R01771, EC 2.7.1.39). Catalysed by phosphoserine / homoserine phosphotransferase: BJAB0715_03175; homoserine kinase type II: BJAB0715_03598.
5) O-Phospho-L-homoserine => L-Threonine. O-Phospho-L-homoserine + H2O <=> L-Threonine + Orthophosphate (R01466, EC 4.2.3.1). Catalysed by threonine synthase: BJAB0715_00286.

Ornithine biosynthesis, glutamate => ornithine (module M00028, complete in this genome)
1) L-Glutamate => N-Acetyl-L-glutamate. Acetyl-CoA + L-Glutamate <=> CoA + N-Acetyl-L-glutamate (R00259, EC 2.3.1.1). Catalysed by glutamate N-acetyltransferase / amino-acid N-acetyltransferase: BJAB0715_00702; amino-acid N-acetyltransferase: BJAB0715_00069.
2) N-Acetyl-L-glutamate => N-Acetyl-L-glutamate 5-phosphate. ATP + N-Acetyl-L-glutamate <=> ADP + N-Acetyl-L-glutamate 5-phosphate (R02649, EC 2.7.2.8). Catalysed by acetylglutamate kinase: BJAB0715_00874.
3) N-Acetyl-L-glutamate 5-phosphate => N-Acetyl-L-glutamate 5-semialdehyde. N-Acetyl-L-glutamate 5-semialdehyde + Orthophosphate + NADP+ <=> N-Acetyl-L-glutamate 5-phosphate + NADPH + H+ (R03443, EC 1.2.1.38). Catalysed by N-acetyl-gamma-glutamyl-phosphate reductase: BJAB0715_02171.
4) N-Acetyl-L-glutamate 5-semialdehyde => N-Acetylornithine. N-Acetylornithine + 2-Oxoglutarate <=> N-Acetyl-L-glutamate 5-semialdehyde + L-Glutamate (R02283, EC 2.6.1.11). Catalysed by acetylornithine/N-succinyldiaminopimelate aminotransferase: BJAB0715_02200.
5) N-Acetylornithine => L-Ornithine. N-Acetylornithine + L-Glutamate <=> L-Ornithine + N-Acetyl-L-glutamate (R02282, EC 2.3.1.35). Catalysed by glutamate N-acetyltransferase / amino-acid N-acetyltransferase: BJAB0715_00702.

Pentose phosphate pathway, non-oxidative phase, fructose-6P => ribose-5P (module M00007, complete in this genome)
1) D-Fructose 6-phosphate + D-Glyceraldehyde 3-phosphate <=> D-Erythrose 4-phosphate + D-Xylulose 5-phosphate (R01067, EC 2.2.1.1). Catalysed by transketolase: BJAB0715_01750.
2) D-Erythrose 4-phosphate + D-Fructose 6-phosphate <=> Sedoheptulose 7-phosphate + D-Glyceraldehyde 3-phosphate. Sedoheptulose 7-phosphate + D-Glyceraldehyde 3-phosphate <=> D-Erythrose 4-phosphate + D-Fructose 6-phosphate (R08575, EC 2.2.1.2). Catalysed by transaldolase: BJAB0715_02316.
3) Sedoheptulose 7-phosphate + D-Glyceraldehyde 3-phosphate <=> D-Ribose 5-phosphate + D-Xylulose 5-phosphate (R01641, EC 2.2.1.1). Catalysed by transketolase: BJAB0715_01750.
4) D-Xylulose 5-phosphate <=> D-Ribulose 5-phosphate. D-Ribulose 5-phosphate <=> D-Xylulose 5-phosphate (R01529, EC 5.1.3.1). Catalysed by ribulose-phosphate 3-epimerase: BJAB0715_00694.
5) D-Ribulose 5-phosphate <=> D-Ribose 5-phosphate. D-Ribose 5-phosphate <=> D-Ribulose 5-phosphate (R01056, EC 5.3.1.6). Catalysed by ribose 5-phosphate isomerase A: BJAB0715_02175.

Serine biosynthesis, glycerate-3P => serine (module M00020, complete in this genome)
1) 3-Phospho-D-glycerate <=> 3-Phosphonooxypyruvate. 3-Phospho-D-glycerate + NAD+ <=> 3-Phosphonooxypyruvate + NADH + H+ (R01513, EC 1.1.1.95). Catalysed by D-3-phosphoglycerate dehydrogenase / 2-oxoglutarate reductase: BJAB0715_03509.
2) 3-Phosphonooxypyruvate <=> O-Phospho-L-serine. O-Phospho-L-serine + 2-Oxoglutarate <=> 3-Phosphonooxypyruvate + L-Glutamate (R04173, EC 2.6.1.52). Catalysed by phosphoserine aminotransferase: BJAB0715_02989.
3) O-Phospho-L-serine => L-Serine. O-Phospho-L-serine + H2O <=> L-Serine + Orthophosphate (R00582, EC 3.1.3.3). Catalysed by phosphoserine phosphatase: BJAB0715_03774; phosphoserine / homoserine phosphotransferase: BJAB0715_03175.

Phenylalanine biosynthesis, chorismate => phenylpyruvate => phenylalanine (module M00024, complete in this genome)
1) Chorismate <=> Prephenate (R01715, EC 5.4.99.5). Catalysed by chorismate mutase: BJAB0715_02394; chorismate mutase / prephenate dehydratase: BJAB0715_02676.
2) Prephenate => Phenylpyruvate. Prephenate <=> Phenylpyruvate + H2O + CO2 (R01373, EC 4.2.1.51). Catalysed by chorismate mutase / prephenate dehydratase: BJAB0715_02676.
3) Phenylpyruvate => L-Phenylalanine. L-Phenylalanine + 2-Oxoglutarate <=> Phenylpyruvate + L-Glutamate (R00694, EC 2.6.1.1, 2.6.1.57, 2.6.1.9). Catalysed by aspartate aminotransferase: BJAB0715_02913; histidinol-phosphate aminotransferase: BJAB0715_00676; aromatic-amino-acid transaminase: BJAB0715_00120.

Tyrosine biosynthesis, chorismate => arogenate => tyrosine (module M00040, complete in this genome)
1) Chorismate => Prephenate. Reaction R01715 (BJAB0715_02394, BJAB0715_02676), as in step 1 of module M00024.
2) Prephenate => L-Arogenate. Oxaloacetate + L-Arogenate <=> L-Aspartate + Prephenate (R01731, EC 2.6.1.57). Catalysed by aromatic-amino-acid transaminase: BJAB0715_00120.
3) L-Arogenate => L-Tyrosine. L-Arogenate + NAD+ <=> L-Tyrosine + CO2 + NADH + H+ (R00732, EC 1.3.1.43). Catalysed by cyclohexadieny/prephenate dehydrogenase / 3-phosphoshikimate 1-carboxyvinyltransferase: BJAB0715_02675.

Citrate cycle, first carbon oxidation, oxaloacetate => 2-oxoglutarate (module M00010, complete in this genome)
1) Oxaloacetate + Acetyl-CoA => Citrate. Citrate + CoA <=> Acetyl-CoA + H2O + Oxaloacetate (R00351, EC 2.3.3.1, 2.3.3.5). Catalysed by citrate synthase: BJAB0715_03089; 2-methylcitrate synthase: BJAB0715_00123.
2) Citrate => Isocitrate. Citrate <=> cis-Aconitate + H2O (R01325, EC 4.2.1.3). Catalysed by aconitate hydratase 2 / 2-methylisocitrate dehydratase: BJAB0715_02438; aconitate hydratase A / 2-methylisocitrate dehydratase: BJAB0715_00601. Then: Isocitrate <=> cis-Aconitate + H2O (R01900, EC 4.2.1.3). Catalysed by aconitate hydratase 2 / 2-methylisocitrate dehydratase: BJAB0715_02438; aconitate hydratase A / 2-methylisocitrate dehydratase: BJAB0715_00601. Alternatively: Citrate <=> Isocitrate (R01324, EC 4.2.1.3). Catalysed by aconitate hydratase 2 / 2-methylisocitrate dehydratase: BJAB0715_02438; aconitate hydratase A / 2-methylisocitrate dehydratase: BJAB0715_00601.
3) Isocitrate => 2-Oxoglutarate. Isocitrate + NADP+ <=> Oxalosuccinate + NADPH + H+ (R01899, EC 1.1.1.42). Catalysed by isocitrate dehydrogenase: BJAB0715_02867, BJAB0715_02870. Then: Oxalosuccinate <=> 2-Oxoglutarate + CO2 (R00268, EC 1.1.1.42). Catalysed by isocitrate dehydrogenase: BJAB0715_02867, BJAB0715_02870. Alternatively: Isocitrate + NADP+ <=> 2-Oxoglutarate + CO2 + NADPH + H+ (R00267, EC 1.1.1.42). Catalysed by isocitrate dehydrogenase: BJAB0715_02867, BJAB0715_02870.

Proline biosynthesis, glutamate => proline (module M00015, complete in this genome)
1) L-Glutamate => L-Glutamyl 5-phosphate. ATP + L-Glutamate <=> ADP + L-Glutamyl 5-phosphate (R00239, EC 2.7.2.11). Catalysed by glutamate 5-kinase: BJAB0715_02902.
2) L-Glutamyl 5-phosphate => L-Glutamate 5-semialdehyde. L-Glutamate 5-semialdehyde + Orthophosphate + NADP+ <=> L-Glutamyl 5-phosphate + NADPH + H+ (R03313, EC 1.2.1.41). Catalysed by glutamate-5-semialdehyde dehydrogenase: BJAB0715_00529.
3) L-Glutamate 5-semialdehyde => (S)-1-Pyrroline-5-carboxylate. L-Glutamate 5-semialdehyde <=> (S)-1-Pyrroline-5-carboxylate + H2O (R03314). Non-enzymatic.
4) (S)-1-Pyrroline-5-carboxylate => L-Proline. L-Proline + NADP+ <=> (S)-1-Pyrroline-5-carboxylate + NADPH + H+ (R01251, EC 1.5.1.2). Catalysed by pyrroline-5-carboxylate reductase: BJAB0715_00654, BJAB0715_01393.

Arginine biosynthesis, ornithine => arginine (module M00844, complete in this genome)
1) Carbamoyl phosphate + L-Ornithine => L-Citrulline. Carbamoyl phosphate + L-Ornithine <=> Orthophosphate + L-Citrulline (R01398, EC 2.1.3.3). Catalysed by ornithine carbamoyltransferase: BJAB0715_02254.
2) L-Citrulline + L-Aspartate => N-(L-Arginino)succinate. ATP + L-Citrulline + L-Aspartate <=> AMP + Diphosphate + N-(L-Arginino)succinate (R01954, EC 6.3.4.5). Catalysed by argininosuccinate synthase: BJAB0715_01251.
3) N-(L-Arginino)succinate => L-Arginine + Fumarate. N-(L-Arginino)succinate <=> Fumarate + L-Arginine (R01086, EC 4.3.2.1). Catalysed by argininosuccinate lyase: BJAB0715_00306.

Cysteine biosynthesis, serine => cysteine (module M00021, complete in this genome)
1) L-Serine => O-Acetyl-L-serine. L-Serine + Acetyl-CoA <=> O-Acetyl-L-serine + CoA (R00586, EC 2.3.1.30). Catalysed by serine O-acetyltransferase: BJAB0715_01630, BJAB0715_01683.
2) O-Acetyl-L-serine + Hydrogen sulfide => L-Cysteine. O-Acetyl-L-serine + Hydrogen sulfide <=> L-Cysteine + Acetate (R00897, EC 2.5.1.47). Catalysed by cysteine synthase: BJAB0715_00223.

Methionine biosynthesis, aspartate => homoserine => methionine (module M00017, partly present)
1) L-Aspartate => 4-Phospho-L-aspartate. Reaction R00480 (BJAB0715_01334), as in step 1 of module M00016.
2) 4-Phospho-L-aspartate => L-Aspartate 4-semialdehyde. Reaction R02291 (BJAB0715_00466), as in step 2 of module M00016.
3) L-Aspartate 4-semialdehyde => L-Homoserine. Reaction R01773 (BJAB0715_00287, BJAB0715_01930), as in step 3 of module M00018. Alternatively: Reaction R01775 (BJAB0715_00287, BJAB0715_01930), as in step 3 of module M00018.
4) L-Homoserine => O-Succinyl-L-homoserine. Succinyl-CoA + L-Homoserine <=> CoA + O-Succinyl-L-homoserine (R01777, EC 2.3.1.46). Catalysed by homoserine O-acetyltransferase/O-succinyltransferase: BJAB0715_00512.
5) O-Succinyl-L-homoserine => L-Cystathionine. Reaction R03260. No gene is listed for this step.
6) From the product of step 3: L-Homoserine => O-Phospho-L-homoserine. Reaction R01771 (BJAB0715_03175, BJAB0715_03598), as in step 4 of module M00018.
7) O-Phospho-L-homoserine => L-Cystathionine. Reaction R13363. No gene is listed for this step.
8) L-Cystathionine => L-Homocysteine. L-Cystathionine + H2O <=> L-Homocysteine + Ammonia + Pyruvate (R01286, EC 4.4.1.13). Catalysed by cysteine-S-conjugate beta-lyase: BJAB0715_03435.
9) L-Homocysteine => L-Methionine. 5-Methyltetrahydrofolate + L-Homocysteine <=> Tetrahydrofolate + L-Methionine (R00946, EC 2.1.1.13). Catalysed by 5-methyltetrahydrofolate--homocysteine methyltransferase: BJAB0715_01082. Alternatively: 5-Methyltetrahydropteroyltri-L-glutamate + L-Homocysteine <=> Tetrahydropteroyltri-L-glutamate + L-Methionine (R04405, EC 2.1.1.14). Catalysed by 5-methyltetrahydropteroyltriglutamate--homocysteine methyltransferase: BJAB0715_00723.

Glycolysis, core module involving three-carbon compounds (module M00002, partly present)
1) Glycerone phosphate <=> D-Glyceraldehyde 3-phosphate. D-Glyceraldehyde 3-phosphate <=> Glycerone phosphate (R01015, EC 5.3.1.1). Catalysed by triosephosphate isomerase (TIM): BJAB0715_00371.
2) D-Glyceraldehyde 3-phosphate <=> 3-Phospho-D-glyceroyl phosphate. D-Glyceraldehyde 3-phosphate + Orthophosphate + NAD+ <=> 3-Phospho-D-glyceroyl phosphate + NADH + H+ (R01061, EC 1.2.1.12). Catalysed by glyceraldehyde 3-phosphate dehydrogenase (phosphorylating): BJAB0715_01336, BJAB0715_02906.
3) 3-Phospho-D-glyceroyl phosphate <=> 3-Phospho-D-glycerate. ATP + 3-Phospho-D-glycerate <=> ADP + 3-Phospho-D-glyceroyl phosphate (R01512, EC 2.7.2.3). Catalysed by phosphoglycerate kinase: BJAB0715_01774.
4) 3-Phospho-D-glycerate <=> 2-Phospho-D-glycerate. 2-Phospho-D-glycerate <=> 3-Phospho-D-glycerate (R01518, EC 5.4.2.12). Catalysed by 2,3-bisphosphoglycerate-independent phosphoglycerate mutase: BJAB0715_00280.
5) 2-Phospho-D-glycerate <=> Phosphoenolpyruvate. 2-Phospho-D-glycerate <=> Phosphoenolpyruvate + H2O (R00658, EC 4.2.1.11). Catalysed by enolase 1/2/3: BJAB0715_02153.
6) Phosphoenolpyruvate => Pyruvate. Reaction R00200. No gene is listed for this step.

Tyrosine biosynthesis, chorismate => HPP => tyrosine (module M00025, partly present)
1) Chorismate => Prephenate. Reaction R01715 (BJAB0715_02394, BJAB0715_02676), as in step 1 of module M00024.
2) Prephenate => 3-(4-Hydroxyphenyl)pyruvate. Prephenate + NAD+ <=> 3-(4-Hydroxyphenyl)pyruvate + CO2 + NADH + H+ (R01728, EC 1.3.1.12). Catalysed by cyclohexadieny/prephenate dehydrogenase / 3-phosphoshikimate 1-carboxyvinyltransferase: BJAB0715_02675.
3) 3-(4-Hydroxyphenyl)pyruvate => L-Tyrosine. L-Tyrosine + 2-Oxoglutarate <=> 3-(4-Hydroxyphenyl)pyruvate + L-Glutamate (R00734, EC 2.6.1.1, 2.6.1.57, 2.6.1.9). Catalysed by aspartate aminotransferase: BJAB0715_02913; histidinol-phosphate aminotransferase: BJAB0715_00676; aromatic-amino-acid transaminase: BJAB0715_00120.

Isoleucine biosynthesis, pyruvate => 2-oxobutanoate (module M00535, partly present)
1) Pyruvate => (R)-2-Methylmalate. Reaction R07399. No gene is listed for this step.
2) (R)-2-Methylmalate => 2-Methylmaleate. (R)-2-Methylmalate <=> 2-Methylmaleate + H2O (R03896, EC 4.2.1.35). Catalysed by 3-isopropylmalate/(R)-2-methylmalate dehydratase large subunit: BJAB0715_00454; 3-isopropylmalate/(R)-2-methylmalate dehydratase small subunit: BJAB0715_00455.
3) 2-Methylmaleate => D-erythro-3-Methylmalate. 2-Methylmaleate + H2O <=> D-erythro-3-Methylmalate (R03898, EC 4.2.1.35). Catalysed by 3-isopropylmalate/(R)-2-methylmalate dehydratase large subunit: BJAB0715_00454; 3-isopropylmalate/(R)-2-methylmalate dehydratase small subunit: BJAB0715_00455.
4) D-erythro-3-Methylmalate => 2-Oxobutanoate. 2-Oxobutanoate + CO2 + NADH + H+ <=> D-erythro-3-Methylmalate + NAD+ (R00994, EC 1.1.1.85). Catalysed by 3-isopropylmalate dehydrogenase: BJAB0715_00457.

Further reactions
  L-Threonine => 2-Oxobutanoate. L-Threonine <=> 2-Oxobutanoate + Ammonia (R00996, EC 4.3.1.19). Catalysed by threonine dehydratase: BJAB0715_02176, BJAB0715_03193.
  L-Methionine => S-Adenosyl-L-methionine. Orthophosphate + Diphosphate + S-Adenosyl-L-methionine <=> ATP + L-Methionine + H2O (R00177, EC 2.5.1.6). Catalysed by S-adenosylmethionine synthetase: BJAB0715_01748.
  S-Adenosyl-L-homocysteine => S-Ribosyl-L-homocysteine. S-Adenosyl-L-homocysteine + H2O <=> S-Ribosyl-L-homocysteine + Adenine (R00194, EC 3.2.2.9). Catalysed by adenosylhomocysteine nucleosidase: BJAB0715_00062, BJAB0715_00774.
  D-Fructose 1,6-bisphosphate <=> D-Glyceraldehyde 3-phosphate. D-Fructose 1,6-bisphosphate <=> Glycerone phosphate + D-Glyceraldehyde 3-phosphate (R01068, EC 4.1.2.13). Catalysed by fructose-bisphosphate aldolase, class II: BJAB0715_01776.
  L-Arogenate => L-Phenylalanine. L-Arogenate <=> L-Phenylalanine + H2O + CO2 (R00691, EC 4.2.1.51). Catalysed by chorismate mutase / prephenate dehydratase: BJAB0715_02676.
  D-Ribose 5-phosphate => 5-Phospho-alpha-D-ribose 1-diphosphate. ATP + D-Ribose 5-phosphate <=> AMP + 5-Phospho-alpha-D-ribose 1-diphosphate (R01049, EC 2.7.6.1). Catalysed by ribose-phosphate pyrophosphokinase: BJAB0715_00821, BJAB0715_02020.
  L-Aspartate 4-semialdehyde => L-2,4-Diaminobutanoate. L-Glutamate + L-Aspartate 4-semialdehyde <=> 2-Oxoglutarate + L-2,4-Diaminobutanoate (R06977, EC 2.6.1.76). Catalysed by diaminobutyrate-2-oxoglutarate transaminase: BJAB0715_02841.
  3-Methyl-2-oxobutanoic acid => alpha-Isopropylmalate. alpha-Isopropylmalate + CoA <=> Acetyl-CoA + 3-Methyl-2-oxobutanoic acid + H2O (R01213, EC 2.3.3.13). Catalysed by 2-isopropylmalate synthase: BJAB0715_00513.
  alpha-Isopropylmalate => (2R,3S)-3-Isopropylmalate. (2R,3S)-3-Isopropylmalate <=> alpha-Isopropylmalate (R10170, EC 4.2.1.33). Catalysed by 3-isopropylmalate/(R)-2-methylmalate dehydratase large subunit: BJAB0715_00454; 3-isopropylmalate/(R)-2-methylmalate dehydratase small subunit: BJAB0715_00455.
  (2R,3S)-3-Isopropylmalate => 4-Methyl-2-oxopentanoate. (2R,3S)-3-Isopropylmalate + NAD+ <=> 4-Methyl-2-oxopentanoate + CO2 + NADH + H+ (R10052, EC 1.1.1.85). Catalysed by 3-isopropylmalate dehydrogenase: BJAB0715_00457.
  L-Aspartate <=> Oxaloacetate. L-Aspartate + 2-Oxoglutarate <=> Oxaloacetate + L-Glutamate (R00355, EC 2.6.1.1). Catalysed by aspartate aminotransferase: BJAB0715_02913.
  L-Aspartate => L-Asparagine. ATP + L-Aspartate + L-Glutamine + H2O <=> AMP + Diphosphate + L-Asparagine + L-Glutamate (R00578, EC 6.3.5.4). Catalysed by asparagine synthase (glutamine-hydrolysing): BJAB0715_01018.
  L-Glutamate => L-Glutamine. ATP + L-Glutamate + Ammonia <=> ADP + Orthophosphate + L-Glutamine (R00253, EC 6.3.1.2). Catalysed by glutamine synthetase: BJAB0715_02756.
  L-Glutamine => L-Glutamate. 2 L-Glutamate + NADP+ <=> L-Glutamine + 2-Oxoglutarate + NADPH + H+ (R00114, EC 1.4.1.13). Catalysed by glutamate synthase (NADPH) large chain: BJAB0715_03543; glutamate synthase (NADPH) small chain: BJAB0715_03542.
  Glycine <=> L-Serine. 5,10-Methylenetetrahydrofolate + Glycine + H2O <=> Tetrahydrofolate + L-Serine (R00945, EC 2.1.2.1). Catalysed by glycine hydroxymethyltransferase: BJAB0715_02709.
  L-Serine => Pyruvate. L-Serine <=> Pyruvate + Ammonia (R00220, EC 4.3.1.17, 4.3.1.19). Catalysed by L-serine dehydratase: BJAB0715_01517; threonine dehydratase: BJAB0715_02176, BJAB0715_03193.
  2-Oxoglutarate <=> L-Glutamate. L-Alanine + 2-Oxoglutarate <=> Pyruvate + L-Glutamate (R00258, EC 2.6.1.2). Catalysed by alanine-synthesizing transaminase: BJAB0715_01688.
  (S)-1-Pyrroline-5-carboxylate => L-Proline. L-Proline + NAD+ <=> (S)-1-Pyrroline-5-carboxylate + NADH + H+ (R01248, EC 1.5.1.2). Catalysed by pyrroline-5-carboxylate reductase: BJAB0715_00654, BJAB0715_01393.
  O-Phospho-L-serine => L-Cysteine. O-Phospho-L-serine + Hydrogen sulfide <=> L-Cysteine + Orthophosphate (R07274, EC 2.5.1.47). Catalysed by cysteine synthase: BJAB0715_00223.
  O-Acetyl-L-serine => S-Sulfo-L-cysteine. O-Acetyl-L-serine + Thiosulfate <=> S-Sulfo-L-cysteine + Acetate (R03132, EC 2.5.1.144). Catalysed by S-sulfo-L-cysteine synthase (O-acetyl-L-serine-dependent): BJAB0715_00619.
  L-Histidinol => L-Histidine. L-Histidinol + 2 NAD+ + H2O <=> L-Histidine + 2 NADH + 2 H+ (R01158, EC 1.1.1.23). Catalysed by histidinol dehydrogenase: BJAB0715_00675.
  L-Leucine <=> 4-Methyl-2-oxopentanoate. L-Leucine + 2-Oxoglutarate <=> 4-Methyl-2-oxopentanoate + L-Glutamate (R01090, EC 2.6.1.42). Catalysed by branched-chain amino acid aminotransferase: BJAB0715_03307.

Modules complete in this genome
  Valine/isoleucine biosynthesis, pyruvate => valine / 2-oxobutanoate => isoleucine (M00019)
  Serine biosynthesis, glycerate-3P => serine (M00020)
  Cysteine biosynthesis, serine => cysteine (M00021)
  Shikimate pathway, phosphoenolpyruvate + erythrose-4P => chorismate (M00022)
  Tryptophan biosynthesis, chorismate => tryptophan (M00023)
  Phenylalanine biosynthesis, chorismate => phenylpyruvate => phenylalanine (M00024)
  Histidine biosynthesis, PRPP => histidine (M00026)
  Ornithine biosynthesis, glutamate => ornithine (M00028)
  Tyrosine biosynthesis, chorismate => arogenate => tyrosine (M00040)
  Citrate cycle, first carbon oxidation, oxaloacetate => 2-oxoglutarate (M00010)
  PRPP biosynthesis, ribose-5P => PRPP (M00005)
  Pentose phosphate pathway, non-oxidative phase, fructose-6P => ribose-5P (M00007)
  Proline biosynthesis, glutamate => proline (M00015)
  Lysine biosynthesis, succinyl-DAP pathway, aspartate => lysine (M00016)
  Threonine biosynthesis, aspartate => homoserine => threonine (M00018)
  Isoleucine biosynthesis, threonine => 2-oxobutanoate => isoleucine (M00570)
  Leucine biosynthesis, 2-oxoisovalerate => 2-oxoisocaproate (M00432)
  Arginine biosynthesis, ornithine => arginine (M00844)
